allOutput (diCenzo-GC/S_meliloti_pSymA_swapping): Pantothenate and CoA biosynthesis
Organism: an organism or community that the file does not name
11 reactions and 12 genes.
The model file names no subsystems; reactions are grouped by the subsystem or pathway that their identifiers have in BiGG, VMH, KEGG or MetaCyc, so a group may be only a fragment of its pathway.

- NADP + Pantoate <=> NADPH + H+ + 2-Dehydropantoate in the cytosol. Pantoate NADP 2 oxidoreductase (EC 1.1.1.169), encoded by smc04346 or (smc04346).
- 5-10-Methylenetetrahydrofolate + H2O + 3-Methyl-2-oxobutanoate <=> Tetrahydrofolate + 2-Dehydropantoate in the cytosol. 5,10-Methylenetetrahydrofolate:3-methyl-2-oxobutanoate (EC 2.1.2.11), encoded by (smc01881 or smb20821) or ((smc01881) or (Annotated_BL225C.CDS.11398 or Annotated_BL225C.CDS.11397)).
- NADPH + H+ + ALCTT <=> NADP + 2,3-Dihydroxy-isovalerate in the cytosol. 2,3-Dihydroxy-3-methylbutanoate:NADP+ oxidoreductase (isomerizing) (EC 1.1.1.86), encoded by smc04346 or (smc04346).
- 2,3-Dihydroxy-isovalerate => H2O + 3-Methyl-2-oxobutanoate in the cytosol. 2,3-Dihydroxy-3-methylbutanoate hydro-lyase (EC 4.2.1.9), encoded by (smc04144 or smc04045) or ((smc04144 or smc04045)).
- CoA + apo-ACP <=> Adenosine 3-5-bisphosphate + ACP in the cytosol. CoA:apo-[acyl-carrier-protein] pantetheinephosphotransferase (EC 2.7.8.-, 2.7.8.7), encoded by smc02654 or (smc02654).
- PAN + ATP <=> ADP + 4-phosphopantothenate in the cytosol. ATP:pantothenate 4'-phosphotransferase (EC 2.7.1.33), encoded by smc02567 or (smc02567).
- CTP + L-Cysteine + 4-phosphopantothenate => PPi + CMP + (R)-4'-Phosphopantothenoyl-L-cysteine in the cytosol. phosphopantothenate-cysteine ligase (EC 6.3.2.5), encoded by smc01161 or (smc01161).
- H+ + (R)-4'-Phosphopantothenoyl-L-cysteine => CO2 + Phosphopantetheine in the cytosol. N-[(R)-4'-Phosphopantothenoyl]-L-cysteine carboxy-lyase (EC 4.1.1.36), encoded by (smc01161 and smc01161) or ((smc01161 and smc01161)).
- ATP + Phosphopantetheine <=> PPi + Dephospho-CoA in the cytosol. ATP:pantetheine-4'-phosphate adenylyltransferase (EC 2.7.7.3), encoded by smc01209 or (smc01209).
- ATP + Dephospho-CoA => CoA + ADP in the cytosol. ATP:dephospho-CoA 3'-phosphotransferase (EC 2.7.1.24), encoded by smc02790 or (smc02790).
- ATP + L-Cysteine + 4-phosphopantothenate => PPi + AMP + (R)-4'-Phosphopantothenoyl-L-cysteine in the cytosol. 4 Phosphopantothenate L cysteine ligase (EC 6.3.2.5, 6.3.2.51), encoded by smc01161 or (smc01161).

Genes: smc02790, smc04144, smc04045, smc01881, smb20821, Annotated_BL225C.CDS.11398, Annotated_BL225C.CDS.11397, smc04346, smc01209, smc01161, smc02654, smc02567